Organism: Mus musculus
Category: Metabolic
Propagated by homology from PW018588

Description:
A triglyceride (TG, triacylglycerol, TAG, or triacylglyceride) is an ester derived from glycerol and three fatty acids. Triglycerides are the main constituents of body fat in humans and other animals, as well as vegetable fat. They are also present in the blood to enable the bidirectional transference of adipose fat and blood glucose from the liver, and are a major component of human skin oils (Wikipedia). De novo biosynthesis of triglycerides is also known as the phosphatidic acid pathway, and it is mainly associated with the liver and adipose tissue. All membrane-localized enzymes are coloured dark green in the image. First, dihydroxyacetone phosphate (or glycerone phosphate) from glycolysis is used by the cytosolic enzyme glycerol-3-phosphate dehydrogenase [NAD(+)] to synthesize sn-glycerol 3-phosphate. Second, the mitochondrial outer membrane enzyme glycerol-3-phosphate acyltransferase esterifies an acyl-group to the sn-1 position of sn-glycerol 3-phosphate to form 1-acyl-sn-glycerol 3-phosphate (lysophosphatidic acid or LPA). The next three steps are localized to the endoplasmic reticulum membrane. The enzyme 1-acyl-sn-glycerol-3-phosphate acyltransferase converts LPA into phosphatidic acid (1,2-diacyl-sn-glycerol 3-phosphate) by esterifying an acyl-group to the sn-2 position of the glycerol backbone. Next, magnesium-dependent phosphatidate phosphatase catalyzes the conversion of phosphatidic acid into diacylglycerol. Last, the enzyme diacylglycerol O-acyltransferase synthesizes triacylglycerol from diacylglycerol and a fatty acyl-CoA.

Proteins:
Diacylglycerol O-acyltransferase 1 (Dgat1, Q9Z2A7); Glycerol-3-phosphate acyltransferase 1, mitochondrial (Gpam, Q61586); Phosphatidate phosphatase LPIN1 (Lpin1, Q91ZP3); 1-acyl-sn-glycerol-3-phosphate acyltransferase beta (Agpat2, Q8K3K7); Glycerol-3-phosphate dehydrogenase [NAD(+)], cytoplasmic (Gpd1, P13707)

Metabolites:
Coenzyme A; DG(16:0/20:0/0:0); Dihydroxyacetone phosphate; Docosahexaenoyl-CoA; Eicosanoyl-CoA; Glycerol 3-phosphate; Hydrogen Ion; LPA(16:0/0:0); NAD; NADH; PA(16:0/20:0); Palmityl-CoA; Phosphate; TG(16:0/20:0/22:6(4Z,7Z,10Z,13Z,16Z,19Z)); Water

Steps:
1. NADH + Dihydroxyacetone phosphate + Hydrogen Ion => NAD + Glycerol 3-phosphate; catalyst: Glycerol-3-phosphate dehydrogenase [NAD(+)], cytoplasmic (Gpd1)
2. Palmityl-CoA + Glycerol 3-phosphate => Coenzyme A + LPA(16:0/0:0); catalyst: Glycerol-3-phosphate acyltransferase 1, mitochondrial (Gpam)
3. Transport: LPA(16:0/0:0) [Mitochondrial Outer Membrane] => LPA(16:0/0:0) [Endoplasmic Reticulum Membrane]
4. Eicosanoyl-CoA + LPA(16:0/0:0) => Coenzyme A + PA(16:0/20:0); catalyst: 1-acyl-sn-glycerol-3-phosphate acyltransferase beta (Agpat2)
5. Water + PA(16:0/20:0) => DG(16:0/20:0/0:0) + Phosphate; catalyst: Phosphatidate phosphatase LPIN1 (Lpin1)
6. Docosahexaenoyl-CoA + DG(16:0/20:0/0:0) => Coenzyme A + TG(16:0/20:0/22:6(4Z,7Z,10Z,13Z,16Z,19Z)); catalyst: Diacylglycerol O-acyltransferase 1 (Dgat1)

Linked pathways:
Glycolysis via Dihydroxyacetone phosphate

References:
PMID 8944226

Pathway: De Novo Triacylglycerol Biosynthesis TG(16:0/20:0/22:6(4Z,7Z,10Z,13Z,16Z,19Z)) (SMP0065333, PW066343)